One subsystem of Model Exported from COBRA Toolbox (emilpaulitz/PCM), a genome-scale metabolic model of an organism or community that the file does not name: 6 reactions and 5 genes.

- S-4-Amino-5-oxopentanoate → 5-Aminolevulinate in the chloroplast. (S)-4-Amino-5-oxopentanoate 4,5-aminomutase (EC 5.4.3.8), encoded by ATTul_0_3G43920.
- 2 5-Aminolevulinate → 2 H2O, water + H+, proton + Porphobilinogen in the chloroplast. porphobilinogen synthase (EC 4.2.1.24), encoded by ATTul_0_1G62510.
- H2O, water + 4 Porphobilinogen → Hydroxymethylbilane + 4 Ammonia in the chloroplast. uroporphyrinogen I synthetase d0 (EC 2.5.1.61), encoded by ATTul_0_5G16870.
- Hydroxymethylbilane → H2O, water + Uroporphyrinogen_III in the chloroplast. URO-synthase_d0 (EC 4.2.1.75), encoded by ATTul_0_2G25890.
- H2O, water + Uroporphyrinogen_III → Hydroxymethylbilane in the chloroplast. URO-synthase_d0 (reversible) (EC 4.2.1.75), encoded by ATTul_0_2G25890.
- S-4-Amino-5-oxopentanoate → 5-Aminolevulinate in the chloroplast. (S)-4-Amino-5-oxopentanoate 4,5-aminomutase (EC 5.4.3.8), encoded by ATTul_0_5G61750.

Subsystem: MetaCyc:tetrapyrrole biosynthesis I (from glutamate)